AGORA2 Clostridium botulinum NCTC 2916: Starch and sucrose metabolism
Organism: Clostridium botulinum NCTC 2916
21 reactions and 14 genes.

- 2-Deoxy-D-glucose 6-phosphate + H2O <-> 2-deoxy-D-glucose + H+ + phosphate in the cytosol. 2-Deoxy-D-glucose 6-phosphate phosphohydrolase (EC 3.1.3.68), encoded by WP_003359386.1.
- 8 H2O + starch, structure 1 (1,6-{7[1,4-Glc], 4[1,4-Glc]}) -> 8 D-glucose + starch, structure 2 (1,6-{2[1,4-Glc], [1,4-Glc]}) in the extracellular space. Alpha-Amylase, Extracellular (Strch1 -> Strch2), no gene assigned.
- H2O + starch, structure 2 (1,6-{2[1,4-Glc], [1,4-Glc]}) -> D-glucose + Maltose in the extracellular space. Oligo-1, 6-Glucosidase (Strch2 ->Strch3), Extracellular, no gene assigned.
- cellobiose + H2O -> 2 D-glucose in the cytosol. 1,4-beta-D-Glucan glucohydrolase (EC 3.2.1.21), encoded by CBN_RS04255.
- 2 D-Glucose 1-phosphate + H+ <-> Alpha-D-Glucose 1,6-bisphosphate + D-glucose in the cytosol. D Glucose 1 phosphate D glucose 1 phosphate 6 phosphotransferase, encoded by WP_003356473.1.
- H2O + alpha-Methyl-D-glucoside <-> D-glucose + methanol in the cytosol. beta-glucosidase (methyl-alpha-D-glucoside) (EC 3.2.1.21), encoded by CBN_RS04255.
- H2O + beta-Methylglucoside <-> D-glucose + methanol in the cytosol. beta-glucosidase (EC 3.2.1.21), encoded by CBN_RS04255.
- 2 Sucrose <-> 1F-beta-D-Fructosylsucrose + D-glucose in the cytosol. Sucrose:sucrose 1F-beta-D-fructosyltransferase, encoded by CBN_RS13110 or WP_003358800.1.
- Dextrin + 5 H2O -> 6 D-glucose in the cytosol. Maltodextrin glucosidase (dextrin) (EC 3.2.1.20), encoded by WP_003359060.1.
- H2O + Sucrose 6-phosphate -> D-Fructose + D-Glucose 6-phosphate in the cytosol. beta-fructofuranosidase (EC 3.2.1.26), no gene assigned.
- 3-Phospho-D-glyceroyl phosphate + D-Glucose 1-phosphate -> 3-Phospho-D-glycerate + Alpha-D-Glucose 1,6-bisphosphate in the cytosol. 3 phospho D glyceroyl phosphate alpha D glucose 1 phosphate 6 phosphotransferase, encoded by CBN_RS07470.
- H2O + Isomaltose, Brachiose -> 2 D-glucose in the cytosol. Isomaltose 6-alpha-D-glucanohydrolase (EC 3.2.1.10), encoded by WP_003359060.1.
- H2O + Maltose 6-phosphate -> D-Glucose 6-phosphate + D-glucose in the cytosol. maltose-6-phosphate hydrolase (EC 3.2.1.122), encoded by CBN_RS01190 or CBN_RS01085 or CBN_RS01135.
- H2O + maltoheptaose -> D-glucose + Maltohexaose in the cytosol. Maltodextrin glucosidase (maltoheptaose) (EC 3.2.1.1), encoded by WP_003359060.1.
- H2O + Maltohexaose -> D-glucose + maltopentaose in the cytosol. Maltodextrin glucosidase (maltohexaose) (EC 3.2.1.1), encoded by WP_003359060.1.
- H2O + maltopentaose -> D-glucose + Maltotetraose in the cytosol. Maltodextrin glucosidase (maltopentaose) (EC 3.2.1.1), encoded by WP_003359060.1.
- H2O + Maltotetraose -> D-glucose + maltotriose in the cytosol. Maltodextrin glucosidase (maltotetraose) (EC 3.2.1.1), encoded by WP_003359060.1.
- H2O + maltotriose -> D-glucose + Maltose in the cytosol. Maltodextrin Glucosidase (Maltotriose) (EC 3.2.1.20), encoded by WP_003359060.1.
- H2O + Maltose -> 2 D-glucose in the cytosol. Alpha-Glucosidase (EC 3.2.1.20), encoded by WP_003359060.1 or CBN_RS13965.
- Acetyl-CoA + Maltose <-> Acetyl-maltose + CoA in the cytosol. maltose O-acetyltransferase (EC 2.3.1.79), encoded by CBN_RS05500 or WP_003356656.1.
- H2O + alpha,alpha-Trehalose 6-phosphate -> D-Glucose 6-phosphate + D-glucose in the cytosol. trehalose-6-phosphate hydrolase (EC 3.2.1.93), encoded by CBN_RS11245.